AGORA2 Lysinibacillus sphaericus OT4b 31: Valine, leucine, and isoleucine metabolism
Organism: Lysinibacillus sphaericus OT4b 31
43 reactions and 67 genes.
Reactions are grouped by the subsystem they have in other AGORA2 strains.

1. (S)-2-methylbutanoyl-CoA:enzyme N6-(dihydrolipoyl)lysine S-(2-methylbutanoyl)transferase (2MEBCOADH), EC 2.3.1.168
   2-methylbutanoyl-CoA(4-) + dihydrolipoamide <-> S-(2-Methylbutanoyl)-dihydrolipoamide + CoA  (cytoplasm)
   Genes: H131_RS13515 or WP_010859728.1

2. 3-methylbutanoyl-CoA:enzyme N6-(dihydrolipoyl)lysine (3MEBCOADH), EC 2.3.1.168
   dihydrolipoamide + Isovaleryl-CoA <-> S-(2-Methylbutanoyl)-dihydrolipoamide + CoA  (cytoplasm)
   Genes: H131_RS13515

3. LPAMMBT2, EC 1.2.4.4
   2-Methyl-1-hydroxybutyl-TPP + lipoamide <-> S-(2-Methylbutanoyl)-dihydrolipoamide + Thiamine diphosphate  (cytoplasm)
   Genes: H131_RS13520 and H131_RS13525

4. Branched-chain alpha-keto acid dehydrogenase, E1 component, beta subunit (EC 1.2.4.4) (3MOBDC2)
   3-methyl-2-oxobutanoate + H+ + Thiamine diphosphate -> 2-Methyl-1-hydroxypropyl-TPP + CO2  (cytoplasm)
   Genes: H131_RS13525 and H131_RS13520

5. LPAMMPT, EC 1.2.4.4
   2-Methyl-1-hydroxypropyl-TPP + lipoamide <-> S-(2-Methylpropanoyl)-dihydrolipoamide + Thiamine diphosphate  (cytoplasm)
   Genes: H131_RS13520 and H131_RS13525

6. 2-methylpropanoyl-coa[c]:enzyme N6-(dihydrolipoyl)lysine (DHLCOALT), EC 2.3.1.168
   dihydrolipoamide + isobutyryl-CoA(4-) <-> S-(2-Methylpropanoyl)-dihydrolipoamide + CoA  (cytoplasm)
   Genes: H131_RS13515 or WP_010859728.1

7. 3 methyl 2 oxopentanoate decarboxylase (3MOPDC2), EC 1.2.4.4
   3-methyl-2-oxopentanoate + H+ + Thiamine diphosphate -> 2-Methyl-1-hydroxybutyl-TPP + CO2  (cytoplasm)
   Genes: H131_RS13525 and H131_RS13520

8. 4-methyl-2-oxopentanoate decarboxylase (4MOPDC2), EC 1.2.4.4
   4-methyl-2-oxopentanoate + H+ + Thiamine diphosphate -> 3-Methyl-1-hydroxybutyl-TPP + CO2  (cytoplasm)
   Genes: H131_RS13520 and H131_RS13525

9. LPAMMBT, EC 1.2.4.4
   3-Methyl-1-hydroxybutyl-TPP + lipoamide <-> S-(3-Methylbutanoyl)-dihydrolipoamide + Thiamine diphosphate  (cytoplasm)
   Genes: H131_RS13520 and H131_RS13525

10. (S)-2-Aceto-2-hydroxybutanoate pyruvate-lyase (carboxylating) (ACHBPL), EC 2.2.1.6
   2-Oxobutanoate + Hydroxy ethyl Thiamin diphosphate <-> (S)-2-Aceto-2-hydroxybutanoate + Thiamine diphosphate  (cytoplasm)
   Genes: 1285586.5.2743_7.peg or 1285586.5.2744_6.peg

11. (S)-2-Aceto-2-hydroxybutanoate isomerase (2AHBUTI), EC 1.1.1.86, 5.4.99.3
   (S)-2-Aceto-2-hydroxybutanoate <-> (R)-3-Hydroxy-3-methyl-2-oxopentanoate  (cytoplasm)
   Genes: WP_010859617.1 or H131_RS12990 or H131_RS12990 or WP_010859617.1

12. (R)-2,3-Dihydroxy-3-methylpentanoate:NADP+ oxidoreductase (23DHMPO), EC 1.1.1.86
   (R)-2,3-Dihydroxy-3-methylpentanoate + NADP+ <-> (R)-3-Hydroxy-3-methyl-2-oxopentanoate + H+ + NADPH  (cytoplasm)
   Genes: H131_RS12990 or WP_010859617.1 or WP_010859617.1 or H131_RS12990

13. ketol-acid reductoisomerase (2-Acetolactate) (KARA2), EC 1.1.1.86
   (S)-2-Aceto-2-hydroxybutanoate + H+ + NADPH <-> (R)-2,3-Dihydroxy-3-methylpentanoate + NADP+  (cytoplasm)
   Genes: 1285586.5.2742.peg

14. Dihydroxy-acid dehydratase (2,3-dihydroxy-3-methylpentanoate) (DHAD2), EC 4.2.1.9
   (R)-2,3-Dihydroxy-3-methylpentanoate -> 3-methyl-2-oxopentanoate + H2O  (cytoplasm)
   Genes: 1285586.5.2745.peg

15. ile-L[c]:nad[c]+ oxidoreductase(deaminating) (L_ILE3MR), EC 1.4.1.9
   H2O + L-isoleucine + NAD+ <-> 3-methyl-2-oxopentanoate + H+ + NADH + Ammonium  (cytoplasm)
   Genes: 1285586.5.2860.peg

16. pyruvatethiamin diphosphate acetaldehydetransferase (ACLS_a), EC 2.2.1.6
   H+ + Pyruvate + Thiamine diphosphate -> CO2 + Hydroxy ethyl Thiamin diphosphate  (cytoplasm)
   Genes: ((WP_010859618.1 or H131_RS12995) and H131_RS13000) or (H131_RS06350 and H131_RS06355)

17. 2-Acetolactate pyruvate-lyase (carboxylating) (ACLS_b), EC 2.2.1.6
   (S)-2-Acetolactate + Thiamine diphosphate <-> Hydroxy ethyl Thiamin diphosphate + Pyruvate  (cytoplasm)
   Genes: 1285586.5.2743_7.peg or 1285586.5.2744_6.peg

18. Lipoamide synthase (LPAMS), EC 1.2.4.1
   S-Acetyldihydrolipoamide + Thiamine diphosphate -> Hydroxy ethyl Thiamin diphosphate + lipoamide  (cytoplasm)
   Genes: H131_RS06355 and H131_RS06350

19. (S)-2-methylbutanoyl-CoA:oxygen 2,3-oxidoreductase (ACOAD20), EC 1.3.8.1
   2 2-methylbutanoyl-CoA(4-) + O2 -> 2 2-methylcrotonoyl-CoA(4-) + 2 H2O  (cytoplasm)
   Genes: H131_RS04035 or H131_RS04865 or H131_RS04870 or H131_RS14715 or H131_RS02330 or H131_RS18630 or H131_RS03995

20. 3-Methylbutanoyl-CoA:(acceptor) 2,3-oxidoreductase (ACOAD8), EC 1.3.8.4
   FAD + Isovaleryl-CoA <-> 3-methylbut-2-enoyl-CoA(4-) + FADH2  (cytoplasm)
   Genes: H131_RS04410 or WP_036131080.1 or H131_RS21880 or WP_010861322.1

21. Methylcrotonyl-CoA carboxylase (MCCCr), EC 6.4.1.4
   3-methylbut-2-enoyl-CoA(4-) + ATP + Bicarbonate <-> trans-3-methylglutaconyl-CoA(5-) + ADP + H+ + phosphate  (cytoplasm)
   Genes: H131_RS04420 and H131_RS04440

22. (S)-3-Hydroxy-3-methylglutaryl-CoA hydro-lyase (MGCOAH), EC 4.2.1.18
   Hydroxymethylglutaryl-CoA <-> trans-3-methylglutaconyl-CoA(5-) + H2O  (cytoplasm)
   Genes: WP_010857866.1 or H131_RS04435 or H131_RS04435 or WP_010857866.1

23. acyl-CoA dehydrogenase (Isobutiryl-CoA) (ACOADH2), EC 1.3.8.1
   2 isobutyryl-CoA(4-) + O2 -> 2 2-Methylprop-2-enoyl-CoA + 2 H2O  (cytoplasm)
   Genes: H131_RS18630 or H131_RS03995 or H131_RS04870 or H131_RS14715 or H131_RS02330 or H131_RS04865 or H131_RS04035

24. (2S)-alpha-Leucine 2,3-aminomutase (ALAM)
   L-leucine <-> (3R)-beta-Leucine  (cytoplasm)
   Genes: WP_010860294.1 or H131_RS16595

25. dihydroxy-acid dehydratase (2,3-dihydroxy-3-methylbutanoate) (DHAD1), EC 4.2.1.9
   (R)-2,3-Dihydroxy-3-methylbutanoate -> 3-methyl-2-oxobutanoate + H2O  (cytoplasm)
   Genes: 1285586.5.2745.peg

26. 3-methyl-2-oxobutanoate synthase (3MOBS), EC 2.3.3.13, 4.1.3.12
   3-Carboxy-3-hydroxy-4-methylpentanoate + CoA + H+ <-> 3-methyl-2-oxobutanoate + Acetyl-CoA + H2O  (cytoplasm)
   Genes: 1285586.5.2741.peg or 1285586.5.3664.peg

27. Valine dehydrogenase (NAD+) (L_VALMOD), EC 1.4.1.23
   H2O + NAD+ + L-valine <-> 3-methyl-2-oxobutanoate + H+ + NADH + Ammonium  (cytoplasm)
   Genes: 1285586.5.2860.peg

28. 3 hydroxyisobutyrate dehydrogenase (HIBD), EC 1.1.1.31
   3-hydroxy-2-methylpropanoate + NAD+ -> 2-methyl-3-oxopropanoate + H+ + NADH  (cytoplasm)
   Genes: WP_010858808.1 or WP_036130953.1 or H131_RS21810 or H131_RS02320 or H131_RS09075

29. methylmalonate-semialdehyde dehydrogenase (MMSAD1), EC 1.2.1.27
   2-methyl-3-oxopropanoate + CoA + NAD+ -> CO2 + NADH + Propanoyl-CoA  (cytoplasm)
   Genes: H131_RS09365 or H131_RS06100

30. (2R,3S)-3-methylmalate:NAD+ oxidoreductase (IPMD2)
   D-erythro-3-Methylmalate + NAD+ -> 2-Oxobutanoate + CO2 + NADH  (cytoplasm)
   Genes: 1285586.5.2740.peg

31. 3-isopropylmalate dehydrogenase (EC 1.1.1.85) (IPMDr)
   3-Carboxy-2-hydroxy-4-methylpentanoate + NAD+ <-> 3-Carboxy-4-methyl-2-oxopentanoate + H+ + NADH  (cytoplasm)
   Genes: 1285586.5.2740.peg

32. 2-Oxo-4-methyl-3-carboxypentanoate decarboxylation (OMCDC), EC 1.1.1.85
   3-Carboxy-4-methyl-2-oxopentanoate + H+ -> 4-methyl-2-oxopentanoate + CO2  (cytoplasm)

33. L-leucine:NAD+ oxidoreductase(deaminating) (LLEUDr), EC 1.4.1.9
   H2O + L-leucine + NAD+ <-> 4-methyl-2-oxopentanoate + H+ + NADH + Ammonium  (cytoplasm)
   Genes: 1285586.5.2860.peg

34. 3-isopropylmalate dehydratase (IPPMIa), EC 4.2.1.33
   3-Carboxy-2-hydroxy-4-methylpentanoate <-> 2-Isopropylmaleate + H2O  (cytoplasm)
   Genes: 1285586.5.2738_16.peg or 1285586.5.2739_15.peg

35. 2-isopropylmalate hydratase (IPPMIb), EC 4.2.1.33
   2-Isopropylmaleate + H2O <-> 3-Carboxy-3-hydroxy-4-methylpentanoate  (cytoplasm)
   Genes: 1285586.5.2738_16.peg or 1285586.5.2739_15.peg

36. ketol-acid reductoisomerase (2,3-dihydroxy-3-methylbutanoate) (KARA1), EC 1.1.1.86
   (R)-2,3-Dihydroxy-3-methylbutanoate + NADP+ <-> (S)-2-Acetolactate + H+ + NADPH  (cytoplasm)
   Genes: 1285586.5.2742.peg

37. (S)-2-Acetolactate isomerase (ALACI), EC 5.4.99.3, 1.1.1.86
   (S)-2-Acetolactate <-> 2-Oxo-3-hydroxyisovalerate  (cytoplasm)
   Genes: 1285586.5.2742.peg

38. ketol-acid reductoisomerase (2,3-dihydroxy-3-methylbutanoate) (KARA3), EC 1.1.1.86
   (R)-2,3-Dihydroxy-3-methylbutanoate + NADP+ <-> 2-Oxo-3-hydroxyisovalerate + H+ + NADPH  (cytoplasm)
   Genes: 1285586.5.2742.peg

39. 2-Methylacetyl-CoA thiolase (MACCOAT), EC 2.3.1.16
   2-methylacetoacetyl-CoA(4-) + CoA -> Acetyl-CoA + Propanoyl-CoA  (cytoplasm)
   Genes: H131_RS04855 or H131_RS22210 or H131_RS09070 or H131_RS02325 or H131_RS08195 or H131_RS03640

40. (2R,3S)-2-methylmalyl-CoA hydro-lyase (2-methylfumaryl-CoA-forming) (MMCOAHL)
   L-erythro-3-Methylmalyl-CoA <-> H2O + H+ + Mesaconyl-CoA  (cytoplasm)
   Genes: H131_RS04485 or WP_010860121.1 or H131_RS15640 or H131_RS11610 or WP_010857332.1 or WP_010859332.1 or WP_010858321.1 or H131_RS06645 or WP_010857876.1

41. methylmalonate-semialdehyde dehydrogenase (malonic semialdehyde) (MMSAD3), EC 1.2.1.27
   CoA + 3-oxopropanoate + NAD+ -> Acetyl-CoA + CO2 + NADH  (cytoplasm)
   Genes: H131_RS06100 or H131_RS09365

42. 3-oxoacid CoA-transferase (Succinyl-CoA: acetoacetate) (OCOAT1), EC 2.8.3.5
   Acetoacetate + Succinyl-CoA -> Acetoacetyl-CoA + Succinate  (cytoplasm)
   Genes: H131_RS22190 or H131_RS03715 or H131_RS03635 or H131_RS03710 or H131_RS22185 or H131_RS03630

43. L-Valine carboxy-lyase (VALCL)
   H+ + L-valine <-> CO2 + Isobutylamine  (cytoplasm)
   Genes: WP_010858273.1

Genes: H131_RS12990, WP_010859617.1, H131_RS13515, WP_010859728.1, H131_RS13525, H131_RS13520, 1285586.5.2741.peg, 1285586.5.3664.peg, 1285586.5.2743_7.peg, 1285586.5.2744_6.peg, WP_010859618.1, H131_RS12995, H131_RS13000, H131_RS06350, H131_RS06355, H131_RS04035, H131_RS04865, H131_RS04870, H131_RS14715, H131_RS02330, H131_RS18630, H131_RS03995, H131_RS04410, WP_036131080.1, H131_RS21880, WP_010861322.1, 1285586.5.2742.peg, WP_010860294.1, H131_RS16595, 1285586.5.2745.peg, WP_010858808.1, WP_036130953.1, H131_RS21810, H131_RS02320, H131_RS09075, 1285586.5.2740.peg, 1285586.5.2738_16.peg, 1285586.5.2739_15.peg, 1285586.5.2860.peg, H131_RS04855, H131_RS22210, H131_RS09070, H131_RS02325, H131_RS08195, H131_RS03640, H131_RS04420, H131_RS04440, WP_010857866.1, H131_RS04435, H131_RS04485, WP_010860121.1, H131_RS15640, H131_RS11610, WP_010857332.1, WP_010859332.1, WP_010858321.1, H131_RS06645, WP_010857876.1, H131_RS09365, H131_RS06100, H131_RS22190, H131_RS03715, H131_RS03635, H131_RS03710, H131_RS22185, H131_RS03630, WP_010858273.1